AGORA2 Bacteroides sp 1 1 14: Pyrimidine synthesis
Organism: Bacteroides sp 1 1 14
13 reactions and 21 genes.

1. Carbamoyl-Phosphate Synthase (Glutamine-Hydrolysing) (CBPS), EC 6.3.5.5
   2 ATP + L-glutamine + H2O + Bicarbonate -> 2 ADP + Carbamoyl phosphate + L-glutamate + 2 H+ + phosphate  (cytosol)
   Genes: 469585.3.1639_1.peg or 469585.3.4203_4.peg or 469585.3.4204_1.peg

2. aspartate carbamoyltransferase (ASPCT), EC 2.1.3.2
   L-aspartate + Carbamoyl phosphate -> N-Carbamoyl-L-aspartate + H+ + phosphate  (cytosol)
   Genes: 469585.3.2458_5.peg

3. Dihydroorotase (DHORTS), EC 3.5.2.3
   (S)-dihydroorotate + H2O <-> N-Carbamoyl-L-aspartate + H+  (cytosol)
   Genes: 469585.3.877_6.peg

4. CTP Synthase (Glutamine) (CTPS2), EC 6.3.4.2
   ATP + L-glutamine + H2O + UTP -> ADP + CTP + L-glutamate + 2 H+ + phosphate  (cytosol)
   Genes: 469585.3.4247_19.peg

5. dihydoorotic acid dehydrogenase (quinone8) (DHORD2), EC 1.3.5.2
   (S)-dihydroorotate + Ubiquinone-8 -> Orotate + Ubiquinol-8  (cytosol)
   Genes: 469585.3.2227_7.peg

6. Orotidine-5-phosphate pyrophosphate phosphoribosyltransferase (OROTPT), EC 2.4.2.10
   Orotate + 5-Phospho-alpha-D-ribose 1-diphosphate -> Orotidine 5-phosphate + Diphosphate  (cytosol)
   Genes: 469585.3.3661_13.peg

7. Orotidine-5-Phosphate Decarboxylase (OMPDC), EC 4.1.1.23
   H+ + Orotidine 5-phosphate -> CO2 + UMP  (cytosol)
   Genes: 469585.3.49_14.peg

8. dihydroorotic acid (menaquinone-8) (DHORD5), EC 1.3.5.2
   (S)-dihydroorotate + Menaquinone 8 -> Menaquinol 8 + Orotate  (cytosol)
   Genes: 469585.3.2227_7.peg

9. (S)-Dihydroorotateoxygen oxidoreductase (DHORDi), EC 1.3.3.1
   (S)-dihydroorotate + O2 -> Hydrogen peroxide + Orotate  (cytosol)
   Genes: (469585.3.peg.2112 and 469585.3.peg.2113 and 469585.3.peg.2114) or 469585.3.peg.2227

10. Uridine Kinase (ATP:Uridine) (URIK1), EC 2.7.1.213, 2.7.1.48
   ATP + Uridine -> ADP + H+ + UMP  (cytosol)
   Genes: 469585.3.peg.4737 or 469585.3.peg.824

11. uridine kinase (GTP:Uridine) (URIK2), EC 2.7.1.48
   GTP + Uridine -> GDP + H+ + UMP  (cytosol)
   Genes: 469585.3.peg.4737 or 469585.3.peg.824

12. uridine kinase (ITP:Uridine) (URIK3), EC 2.7.1.48
   ITP(3-) + Uridine -> H+ + IDP(3-) + UMP  (cytosol)
   Genes: 469585.3.peg.4737 or 469585.3.peg.824

13. yUMP synthetase (YUMPS), EC 4.2.1.70
   alpha-D-Ribose 5-phosphate + uracil <-> H2O + Pseudouridine 5-phosphate  (cytosol)
   Genes: (469585.3.peg.1644 and 469585.3.peg.2292 and 469585.3.peg.358 and 469585.3.peg.3642) or (469585.3.peg.3824 and 469585.3.peg.81)

Genes: 469585.3.2458_5.peg, 469585.3.1639_1.peg, 469585.3.4203_4.peg, 469585.3.4204_1.peg, 469585.3.4247_19.peg, 469585.3.2227_7.peg, 469585.3.peg.2112, 469585.3.peg.2113, 469585.3.peg.2114, 469585.3.peg.2227, 469585.3.877_6.peg, 469585.3.49_14.peg, 469585.3.3661_13.peg, 469585.3.peg.4737, 469585.3.peg.824, 469585.3.peg.1644, 469585.3.peg.2292, 469585.3.peg.358, 469585.3.peg.3642, 469585.3.peg.3824, 469585.3.peg.81